EMBL GEMs Blastococcus endophyticus DSM 45413: Arginine and proline metabolism
Organism: Blastococcus endophyticus DSM 45413
36 reactions and 33 genes.
The model file names no subsystems; reactions are grouped by the subsystem or pathway that their identifiers have in BiGG, VMH, KEGG or MetaCyc, so a group may be only a fragment of its pathway.

1. Acetylornithine deacetylase, EC 3.5.1.16
   N2-Acetyl-L-ornithine + H2O => Acetate + Ornithine  (cytosol)
   Genes: WP_091942620.1

2. Ornithine carbamoyltransferase, EC 2.1.3.3
   Carbamoyl phosphate + Ornithine <=> L-Citrulline + H+ + Phosphate  (cytosol)
   Genes: WP_091943468.1

3. Argininosuccinate synthase, EC 6.3.4.5
   L-Aspartate + ATP + L-Citrulline => AMP + N(omega)-(L-Arginino)succinate + H+ + Diphosphate  (cytosol)
   Genes: WP_091948973.1

4. Argininosuccinate lyase, EC 4.3.2.1
   N(omega)-(L-Arginino)succinate <=> L-Arginine + Fumarate  (cytosol)
   Genes: WP_091943464.1 or WP_091948973.1

5. Arginine decarboxylase, EC 4.1.1.19
   L-Arginine + H+ => Agmatine + CO2  (cytosol)

6. Agmatinase, EC 3.5.3.11
   Agmatine + H2O => Putrescine + Urea  (cytosol)
   Genes: WP_091948656.1

7. Putrescine Transaminase, EC 2.6.1.82
   2-Oxoglutarate + Putrescine => 4-Aminobutanal + L-Glutamate  (cytosol)

8. Aminobutyraldehyde dehydrogenase, EC 1.2.1.3
   4-Aminobutanal + H2O + NAD+ => 4-Aminobutanoate + 2 H+ + NADH  (cytosol)
   Genes: WP_091940107.1 or WP_091945752.1

9. N-acetylglutamate synthase, EC 2.3.1.1
   Acetyl-CoA + L-Glutamate => N-Acetyl-L-glutamate + CoA + H+  (cytosol)
   Genes: WP_091943470.1

10. Acetylglutamate kinase, EC 2.7.2.8
   N-Acetyl-L-glutamate + ATP => N-Acetyl-L-glutamyl 5-phosphate + ADP  (cytosol)
   Genes: WP_091943904.1

11. N-acetyl-g-glutamyl-phosphate reductase, EC 1.2.1.38
   N-Acetyl-L-glutamate 5-semialdehyde + NADP+ + Phosphate <=> N-Acetyl-L-glutamyl 5-phosphate + H+ + NADPH  (cytosol)
   Genes: WP_091943472.1

12. Acetylornithine transaminase, EC 2.6.1.11
   N2-Acetyl-L-ornithine + 2-Oxoglutarate <=> N-Acetyl-L-glutamate 5-semialdehyde + L-Glutamate  (cytosol)
   Genes: WP_091943901.1

13. N-acetylornithine deacetylase
   N-Acetyl-L-glutamate 5-semialdehyde + H2O => Acetate + L-Glutamate 5-semialdehyde  (cytosol)
   Genes: WP_091942620.1

14. L-glutamate 5-semialdehyde dehydratase (spontaneous)
   L-Glutamate 5-semialdehyde => 1-Pyrroline-5-carboxylate + H+ + H2O  (cytosol)
   Genes: none (spontaneous)

15. 1-pyrroline-5-carboxylate dehydrogenase, EC 1.5.1.12
   1-Pyrroline-5-carboxylate + 2 H2O + NAD+ => L-Glutamate + H+ + NADH  (cytosol)
   Genes: WP_091944813.1

16. Glutamate 5-kinase, EC 2.7.2.11
   ATP + L-Glutamate => ADP + L-Glutamate 5-phosphate  (cytosol)
   Genes: WP_091940541.1

17. Glutamate-5-semialdehyde dehydrogenase, EC 1.2.1.41
   L-Glutamate 5-phosphate + H+ + NADPH => L-Glutamate 5-semialdehyde + NADP+ + Phosphate  (cytosol)
   Genes: WP_091940536.1

18. Glutamate 5 semialdehyde dehydrogenase, EC 1.2.1.41
   L-Glutamate 5-phosphate + H+ + NADH => L-Glutamate 5-semialdehyde + NAD+ + Phosphate  (cytosol)
   Genes: WP_091940536.1

19. 2-keto-4-methylthiobutyrate transamination, EC 2.6.1.5, 2.6.1.57
   L-Glutamate + 2-keto-4-methylthiobutyrate => 2-Oxoglutarate + L-Methionine  (cytosol)
   Genes: WP_091939854.1

20. Ornithine transaminase, EC 2.6.1.13
   2-Oxoglutarate + Ornithine => L-Glutamate + L-Glutamate 5-semialdehyde  (cytosol)
   Genes: WP_091939547.1

21. Pyrroline-5-carboxylate reductase, EC 1.5.1.2
   1-Pyrroline-5-carboxylate + 2 H+ + NADPH => NADP+ + L-Proline  (cytosol)
   Genes: WP_091941015.1

22. Proline dehydrogenase, EC 1.5.99.8
   FAD + L-Proline => 1-Pyrroline-5-carboxylate + FADH2 + H+  (cytosol)
   Genes: WP_091944816.1

23. Pyrroline-5-carboxylate reductase(nadh), EC 1.5.99.8
   1-Pyrroline-5-carboxylate + 2 H+ + NADH => NAD+ + L-Proline  (cytosol)
   Genes: WP_091941015.1

24. L Arginine pyruvate transaminase, EC 2.6.1.84
   L-Arginine + Pyruvate <=> L-Alanine + 2-Oxoarginine  (cytosol)
   Genes: WP_091945584.1

25. Oxoarginine decarboxylase, EC 4.1.1.75
   H+ + 2-Oxoarginine => CO2 + 4-Guanidinobutanal  (cytosol)
   Genes: WP_091942470.1

26. 4 Guanidinobutanoate, EC 1.2.1.54
   H2O + NAD+ + 4-Guanidinobutanal => 2 H+ + NADH + 4 Guanidinobutanoate  (cytosol)
   Genes: WP_091945220.1

27. 4-Guanidinobutanoate amidinohydrolase, EC 3.5.3.7
   H2O + 4 Guanidinobutanoate => 4-Aminobutanoate + Urea  (cytosol)

28. Aminopeptidase (pro-gly)
   H2O + L-Prolinylglycine => Glycine + L-Proline  (cytosol)
   Genes: WP_091942350.1

29. Carbamoyl-phosphate synthase (glutamine-hydrolysing), EC 6.3.5.5
   2 ATP + L-Glutamine + H2O + Bicarbonate => 2 ADP + Carbamoyl phosphate + L-Glutamate + 2 H+ + Phosphate  (cytosol)
   Genes: WP_091943593.1

30. Gamma-hydroxybutyrate dehydrogenase (NADH), EC 1.1.1.61
   H+ + NADH + Succinic semialdehyde <=> Gamma-hydroxybutyrate + NAD+  (cytosol)
   Genes: WP_091940295.1

31. 5-methylthioribose kinase, EC 2.7.1.100
   5-Methylthio-D-ribose + ATP => ADP + H+ + 5-Methylthio-5-deoxy-D-ribose 1-phosphate  (cytosol)
   Genes: WP_091949492.1 or WP_091949534.1

32. 5-methylthioribose-1-phosphate isomerase, EC 5.3.1.23
   5-Methylthio-5-deoxy-D-ribose 1-phosphate <=> 5-Methylthio-5-deoxy-D-ribulose 1-phosphate  (cytosol)
   Genes: WP_091949498.1

33. 5-Methylthio-5-deoxy-D-ribulose 1-phosphate dehydratase, EC 4.2.1.109
   5-Methylthio-5-deoxy-D-ribulose 1-phosphate => H2O + 2,3-diketo-5-methylthio-1-phosphopentane  (cytosol)
   Genes: WP_091949531.1

34. 2,3-diketo-5-methylthio-1-phosphopentane degradation reaction
   3 H2O + 2 NAD+ + 2,3-diketo-5-methylthio-1-phosphopentane => Formate + 4 H+ + 2 NADH + Phosphate + 2-keto-4-methylthiobutyrate  (cytosol)

35. Succinate-semialdehyde dehydrogenase (NAD), EC 1.2.1.24
   H2O + NAD+ + Succinic semialdehyde => 2 H+ + NADH + Succinate  (cytosol)
   Genes: WP_091943343.1 or WP_091948244.1 or WP_091948352.1

36. Succinate-semialdehyde dehydrogenase (NADP), EC 1.2.1.79
   H2O + NADP+ + Succinic semialdehyde => 2 H+ + NADPH + Succinate  (cytosol)
   Genes: WP_091940107.1 or WP_091940127.1 or WP_091943343.1 or WP_091946640.1 or WP_091948244.1

Genes: WP_091940107.1, WP_091945752.1, WP_091943904.1, WP_091943470.1, WP_091942620.1, WP_091943901.1, WP_091948656.1, WP_091943472.1, WP_091942350.1, WP_091943464.1, WP_091948973.1, WP_091945584.1, WP_091943593.1, WP_091940536.1, WP_091945220.1, WP_091940295.1, WP_091940541.1, WP_091949531.1, WP_091949498.1, WP_091949492.1, WP_091949534.1, WP_091942470.1, WP_091943468.1, WP_091939547.1, WP_091944813.1, WP_091941015.1, WP_091944816.1, WP_091943343.1, WP_091948244.1, WP_091948352.1, WP_091940127.1, WP_091946640.1, WP_091939854.1